Isoleucine Biosynthesis (SMP0403088)

Organism: Acinetobacter baumannii ACICU
Category: Metabolite Pathway / Metabolic
Propagated by homology from SMP0000838

Summary:
Isoleucine biosynthesis begins with L-threonine from the threonine biosynthesis pathway. L-threonine interacts with threonine dehydratase biosynthetic releasing water, a hydrogen ion and (2Z)-2-aminobut-2-enoate. The latter is isomerized into a 2-iminobutanoate which interacts with water and a hydrogen ion spontaneously, resulting in the release of ammonium and 2-ketobutyric acid. 2-ketobutyric acid reacts with pyruvic acid and hydrogen ions through an acetohydroxybutanoate synthase / acetolactate synthase 2 resulting in carbon dioxide and (S)-2-Aceto-2-hydroxybutanoic acid. (S)-2-Aceto-2-hydroxybutanoic acid is reduced by an NADPH driven acetohydroxy acid isomeroreductase releasing NADP and acetohydroxy acid isomeroreductase. The latter compound is dehydrated by a dihydroxy acid dehydratase resulting in 3-methyl-2-oxovaleric acid. This compound reacts in a reversible reaction with L-glutamic acid through a Branched-chain-amino-acid aminotransferase resulting in oxoglutaric acid and L-isoleucine. L-isoleucine can also be transported into the cytoplasm through two different methods: a branched chain amino acid ABC transporter or a branched chain amino acid transporter BrnQy.